Glycerophospholipid metabolism in Francisella tularensis subsp. novicida
Subsystem of 264.27 (emmamglass/PATHGENN), a genome-scale metabolic model of Francisella tularensis subsp. novicida. It holds 14 reactions and 15 genes.
The model file names no subsystems; reactions are grouped by the subsystem or pathway that their identifiers have in BiGG, VMH, KEGG or MetaCyc, so a group may be only a fragment of its pathway.
The model names genes by KEGG entries, such as ftd:AS84_35. These are probably homologs, not this organism's own genes.

reaction | equation | compartment | EC | gene rule | PMID
Glycerophosphodiester phosphodiesterase (Glycerophosphoethanolamine) | Glycerophosphoethanolamine + H2O => Aminoethanol + H+ + Glycerol-3-phosphate | cytosol | 3.1.4.2, 3.1.4.46 | ftd:AS84_35 or ftn:FTN_1114 | -
CDPdiacylglycerol:sn-glycerol-3-phosphate 3-phosphatidyltransferase | Glycerol-3-phosphate + CDP-diacylglycerol <=> Phosphatidylglycerophosphate + CMP + H+ | cytosol | 2.7.8.5 | ftn:FTN_0234 or hth:HTH_1713 | -
Phosphatidylglycerol cholinephosphohydrolase | Phosphatidylglycerol + H2O <=> H+ + Glycerol-3-phosphate + 1,2-Diacyl-sn-glycerol | cytosol | 3.1.4.3 | ftn:FTN_0090 | -
1.1.1.8-RXN | NAD + Glycerol-3-phosphate <=> NADH + H+ + Glycerone-phosphate | cytosol | 1.1.1.8, 1.1.1.94 | ftn:FTN_0397 | -
Glycerol-3-Phosphate Dehydrogenase (Nad(P)+)-(Nadp) | NADP + Glycerol-3-phosphate <=> NADPH + H+ + Glycerone-phosphate | cytosol | 1.1.1.94 | ftn:FTN_0397 | -
RXN-6841 | FAD + Glycerol-3-phosphate <=> FADH2 + Glycerone-phosphate | cytosol | 1.1.5.3, 1.1.99.5 | fty:CH70_329 | -
Phosphatidylethanolamine Ethanolaminephosphohydrolase | Phosphatidylethanolamine + H2O <=> Phosphoethanolamine + 1,2-Diacyl-sn-glycerol + H+ | cytosol | 3.1.4.3 | ftn:FTN_0090 | -
Phosphatidylethanolamine phosphatidohydrolase | H2O + Phosphatidylethanolamine <=> H+ + Aminoethanol + 1,2-diacyl-sn-glycerol 3-phosphate | cytosol | 3.1.4.4 | xtn:FD63_09840 or mmai:sS8_2624 | -
CTP:phosphatidate cytidyltransferase | 1,2-diacyl-sn-glycerol 3-phosphate + CTP <=> PPi + CDP-diacylglycerol | cytosol | 2.7.7.41 | ftu:FTT_0318 | -
CDP-diacylglycerol:choline O-phosphatidyltransferase | Choline + CDP-diacylglycerol <=> CMP + H+ + Lecithin | cytosol | 2.7.8.24 | ftu:FTT_1563 | -
Phosphatidylcholine phosphatidohydrolase | Lecithin + H2O <=> H+ + Choline + 1,2-diacyl-sn-glycerol 3-phosphate | cytosol | 3.1.4.4 | xtn:FD63_09840 or mmai:sS8_2624 | -
Sn-Glycero-3-Phosphocholine Glycerophosphohydrolase | Glycerophosphocholine + H2O => Choline + H+ + Glycerol-3-phosphate | cytosol | 3.1.4.2, 3.1.4.46 | ftd:AS84_35 or ftn:FTN_1114 | -
cardiolipin synthase | 2 Phosphatidylglycerol <=> Glycerol + Cardiolipin | cytosol | 2.7.8.- | ftd:AS84_1643 or ftn:FTN_0877 or xph:XppCFBP6546_13635 | -
Phsophatidyl-L-serine carboxy-lyase | H+ + ps_BS <=> CO2 + Phosphatidylethanolamine | cytosol | 4.1.1.65 | ftn:FTN_0481 | -